One subsystem of Model Exported from COBRA Toolbox (emilpaulitz/PCM), a genome-scale metabolic model of an organism or community that the file does not name: 4 reactions and 4 genes.

- Adenosine 5-triphosphate + H+, proton + Selenate + 0.413873 prot_Q43870 => Diphosphate, Pyrophosphate + Adenylyl selenate in the chloroplast. ATP:selenate adenylyltransferase (EC 2.7.7.4), encoded by At1g19920. Imported from aragem model, gpr from Uniprot
- Adenosine 5-triphosphate + H+, proton + Selenate + 0.39706 prot_Q9LIK9 => Diphosphate, Pyrophosphate + Adenylyl selenate in the chloroplast. ATP:selenate adenylyltransferase (EC 2.7.7.4), encoded by At3g22890. Imported from aragem model, gpr from Uniprot
- Adenosine 5-triphosphate + H+, proton + Selenate + 0.401466 prot_O23324 => Diphosphate, Pyrophosphate + Adenylyl selenate in the chloroplast. ATP:selenate adenylyltransferase (EC 2.7.7.4), encoded by At4g14680. Imported from aragem model, gpr from Uniprot
- Adenosine 5-triphosphate + H+, proton + Selenate + 0.402207 prot_Q9S7D8 => Diphosphate, Pyrophosphate + Adenylyl selenate in the chloroplast. ATP:selenate adenylyltransferase (EC 2.7.7.4), encoded by At5g43780. Imported from aragem model, gpr from Uniprot

Subsystem: MetaCyc:selenate reduction